Pathway: Selenocompound metabolism - Streptococcus mutans GS-5 (serotype c)
KEGG pathway smut00450
Organism: Streptococcus mutans GS-5 (serotype c) (Prokaryotes > Bacteria > Bacilli > Streptococcus)
Derived from the reference map by orthology, which does not show that the pathway is active here.
Class: Metabolism > Metabolism of other amino acids

## Reactions
L-Selenocysteine => L-Alanine + Hydrogen selenide. L-Selenocysteine + Reduced acceptor <=> Hydrogen selenide + L-Alanine + Acceptor (R03599, EC 4.4.1.16). Catalysed by cysteine desulfurase / selenocysteine lyase: SMUGS5_00975.
L-Selenocystathionine => Selenohomocysteine. L-Selenocystathionine + H2O <=> Selenohomocysteine + Ammonia + Pyruvate (R04941, EC 4.4.1.13). Catalysed by cysteine-S-conjugate beta-lyase: SMUGS5_07560.
Selenohomocysteine => L-Selenomethionine. Selenohomocysteine + 5-Methyltetrahydropteroyltri-L-glutamate <=> L-Selenomethionine + Tetrahydropteroyltri-L-glutamate (R09365, EC 2.1.1.13, 2.1.1.14). Catalysed by 5-methyltetrahydropteroyltriglutamate--homocysteine methyltransferase: SMUGS5_03880; methionine synthase / methylenetetrahydrofolate reductase (NADH): SMUGS5_03885.
L-Selenomethionine => Selenomethionyl-tRNA(Met). ATP + L-Selenomethionine + tRNA(Met) <=> AMP + Diphosphate + Selenomethionyl-tRNA(Met) (R04773, EC 6.1.1.10). Catalysed by methionyl-tRNA synthetase: SMUGS5_07375.
Selenite => Hydrogen selenide. Hydrogen selenide + 3 NADP+ + 3 H2O <=> Selenite + 3 NADPH + 5 H+ (R03596, EC 1.8.1.9). Catalysed by thioredoxin reductase (NADPH): SMUGS5_01995.
Methylselenic acid => Methaneselenol. 2 NADPH + 2 H+ + Methylselenic acid <=> 2 NADP+ + 2 H2O + Methaneselenol (R09372, EC 1.8.1.9). Catalysed by thioredoxin reductase (NADPH): SMUGS5_01995.
